One subsystem of Path2Models BMID000000141216, a genome-scale metabolic model of Sulfurimonas denitrificans (strain ATCC 33889 / DSM 1251): 1 reaction and 1 gene.
The model assigns no subsystems; reactions are grouped by the KEGG pathway of their KEGG reaction, so a group may be only a fragment of its pathway. Arrows are two-way because the pipeline did not curate directions.

- arachidonate + 1-acylglycerophosphocholine <=> a 1,2-diacyl-sn-glycero-3-phosphocholine + H2O in the intracellular. Phosphatidylcholine 2-acylhydrolase (EC 3.1.1.4), encoded by Suden_0016.

Subsystem: Arachidonic acid metabolism